A KEGG organism pathway
Organism: Canis lupus dingo (dingo) (Eukaryotes > Animals > Mammals > Carnivora)
Projected from a reference pathway through KEGG orthologs, so not all of it need apply to this organism.

[Interactions and regulation (reference wiring, genes placed by orthology)]
* ATP inhibits TRPM4 and ABCC8.
* Calcium cation activates CAMK2B group (CAMK2B, CAMK2A, CAMK2G, CAMK2D).
* GCG activates GLP1R.
* GLP1R activates GNAS/112674186 [GNAS].
* GNAS/112674186 [GNAS] activates ADCY1 group (ADCY1, ADCY2, ADCY3, ADCY4, ADCY5, ADCY6, ADCY7, ADCY8, ADCY9, 112670489 [ADCY1]).
* ADCY1 group activates 3',5'-Cyclic AMP.
* 3',5'-Cyclic AMP activates PRKACB/PRKACA and RAPGEF4.
* PRKACB/PRKACA activates CREB1 group (CREB1, ATF2, ATF4, CREB3L4, CREB3, CREB3L1, CREB3L3, CREB3L2, CREB5, ATF6B), CACNA1C group (CACNA1C, CACNA1D, CACNA1F, CACNA1S), PDX1 and ITPR3.
* PRKACB/PRKACA inhibits ABCC8.
* PDX1 induces expression of INS.
* CREB1 group induces expression of INS.
* RAPGEF4 activates the complex of RIMS2 + PCLO and RYR2.
* RAPGEF4 inhibits ABCC8.
* The complex of RIMS2 + PCLO activates RAB3A.
* GIP activates GPR119.
* GPR119 activates GNAS/112674186 [GNAS].
* ADCYAP1 activates ADCYAP1R1.
* ADCYAP1R1 activates GNAS/112674186 [GNAS] and GNA11/112644686 [GNAQ].
* GNA11/112644686 [GNAQ] activates PLCB3 group (PLCB3, PLCB4, PLCB1, PLCB2).
* PLCB3 group activates D-myo-Inositol 1,4,5-trisphosphate and Diacylglycerol.
* D-myo-Inositol 1,4,5-trisphosphate activates ITPR3.
* Diacylglycerol activates PRKCA/PRKCB/PRKCG.
* CCK activates CCKAR.
* CCKAR activates GNA11/112644686 [GNAQ].
* Acetylcholine activates CHRM3.
* CHRM3 activates GNA11/112644686 [GNAQ].
* Fatty acid activates FFAR1.
* FFAR1 activates GNA11/112644686 [GNAQ].

[Genes]
* ATP1A4 (112642981): sodium/potassium-transporting ATPase subunit alpha-4 isoform X2 [K01539; EC 7.2.2.13]
* ATP1A3 (112645400): LOW QUALITY PROTEIN: sodium/potassium-transporting ATPase subunit alpha-3 [K01539; EC 7.2.2.13]
* ATP1A1 (112664143): sodium/potassium-transporting ATPase subunit alpha-1 isoform X1 [K01539; EC 7.2.2.13]
* 125752062: sodium/potassium-transporting ATPase subunit alpha-2 [K01539; EC 7.2.2.13]
* ATP1B2 (112647439): sodium/potassium-transporting ATPase subunit beta-2 [K01540]
* ATP1B1 (112648670): sodium/potassium-transporting ATPase subunit beta-1 [K01540]
* ATP1B4 (112649320): protein ATP1B4 isoform X1 [K01540]
* ATP1B3 (112661064): sodium/potassium-transporting ATPase subunit beta-3 isoform X1 [K01540]
* PRKCA (112652873): protein kinase C alpha type isoform X1 [K02677; EC 2.7.11.13]
* CHRM3 (112660873): muscarinic acetylcholine receptor M3 isoform X1 [K04131]
* CCKAR (112653849): cholecystokinin A receptor [K04194]
* FFAR1 (112643597): free fatty acid receptor 1 [K04325]
* PRKACB (112640987): cAMP-dependent protein kinase catalytic subunit beta isoform X1 [K04345; EC 2.7.11.11]
* PRKACA (112666620): cAMP-dependent protein kinase catalytic subunit alpha isoform X1 [K04345; EC 2.7.11.11]
* RAPGEF4 (112668098): Rap guanine nucleotide exchange factor 4 [K04351]
* ATF4 (112667576): cyclic AMP-dependent transcription factor ATF-4 [K04374]
* ATF2 (112668134): cyclic AMP-dependent transcription factor ATF-2 isoform X1 [K04450]
* CAMK2B (112650738): calcium/calmodulin-dependent protein kinase type II subunit beta isoform X2 [K04515; EC 2.7.11.17]
* CAMK2A (112651229): calcium/calmodulin-dependent protein kinase type II subunit alpha isoform X1 [K04515; EC 2.7.11.17]
* CAMK2G (112651948): calcium/calmodulin-dependent protein kinase type II subunit gamma isoform X1 [K04515; EC 2.7.11.17]
* CAMK2D (112671686): calcium/calmodulin-dependent protein kinase type II subunit delta isoform X1 [K04515; EC 2.7.11.17]
* INS (112663225): insulin [K04526]
* STX1A (112646152): syntaxin-1A [K04560]
* GLP1R (112641531): glucagon-like peptide 1 receptor [K04581]
* ADCYAP1R1 (112670675): pituitary adenylate cyclase-activating polypeptide type I receptor [K04587]
* GNAS (112674185): guanine nucleotide-binding protein G(s) subunit alpha isoforms XLas isoform X1 [K04632]
* 112674186: neuroendocrine secretory protein 55 [K04632]
* 112644686: guanine nucleotide-binding protein G(q) subunit alpha isoform X2 [K04634]
* GNA11 (112666259): guanine nucleotide-binding protein subunit alpha-11 [K04635]
* CACNA1C (112668971): voltage-dependent L-type calcium channel subunit alpha-1C isoform X3 [K04850]
* CACNA1D (112665919): voltage-dependent L-type calcium channel subunit alpha-1D isoform X1 [K04851]
* CACNA1F (112673110): voltage-dependent L-type calcium channel subunit alpha-1F isoform X1 [K04853]
* CACNA1S (112667091): voltage-dependent L-type calcium channel subunit alpha-1S isoform X1 [K04857]
* KCNMA1 (112651925): calcium-activated potassium channel subunit alpha-1 isoform X5 [K04936]
* KCNMB1 (112651176): calcium-activated potassium channel subunit beta-1 [K04937]
* KCNMB2 (112645998): LOW QUALITY PROTEIN: calcium-activated potassium channel subunit beta-2 [K04938]
* KCNMB3 (112662623): calcium-activated potassium channel subunit beta-3 isoform X1 [K04939]
* KCNMB4 (112677856): calcium-activated potassium channel subunit beta-4 [K04941]
* KCNN1 (112666731): small conductance calcium-activated potassium channel protein 1 isoform X1 [K04942]
* KCNN2 (112659635): small conductance calcium-activated potassium channel protein 2 [K04943]
* KCNN3 (112648959): small conductance calcium-activated potassium channel protein 3 isoform X1 [K04944]
* KCNN4 (112645358): intermediate conductance calcium-activated potassium channel protein 4 isoform X1 [K04945]
* ITPR3 (112641421): inositol 1,4,5-trisphosphate receptor type 3 isoform X3 [K04960]
* RYR2 (112660774): ryanodine receptor 2 [K04962]
* TRPM4 (112645161): transient receptor potential cation channel subfamily M member 4 isoform X2 [K04979]
* KCNJ11 (112667697): ATP-sensitive inward rectifier potassium channel 11 [K05004]
* ABCC8 (112667698): ATP-binding cassette subfamily C (CFTR/MRP) member 8 [K05032]
* CCK (112668707): cholecystokinin [K05226]
* GIP (112655333): gastric inhibitory polypeptide [K05258]
* GCG (112674677): pro-glucagon isoform X1 [K05259]
* ADCYAP1 (112647996): pituitary adenylate cyclase-activating polypeptide [K05262]
* KCNU1 (112646711): potassium channel subfamily U member 1 isoform X1 [K05274]
* PLCB3 (112659377): 1-phosphatidylinositol 4,5-bisphosphate phosphodiesterase beta-3 isoform X1 [K05858; EC 3.1.4.11]
* PLCB4 (112673608): 1-phosphatidylinositol 4,5-bisphosphate phosphodiesterase beta-4 isoform X2 [K05858; EC 3.1.4.11]
* PLCB1 (112673609): 1-phosphatidylinositol 4,5-bisphosphate phosphodiesterase beta-1 isoform X1 [K05858; EC 3.1.4.11]
* PLCB2 (112676127): 1-phosphatidylinositol 4,5-bisphosphate phosphodiesterase beta-2 isoform X5 [K05858; EC 3.1.4.11]
* CREB1 (112656471): cyclic AMP-responsive element-binding protein 1 isoform X1 [K05870]
* SLC2A1 (112642247): LOW QUALITY PROTEIN: solute carrier family 2, facilitated glucose transporter member 1 [K07299]
* SLC2A2 (112645960): solute carrier family 2, facilitated glucose transporter member 2 isoform X1 [K07593]
* PDX1 (112670098): pancreas/duodenum homeobox protein 1 [K07594]
* RAB3A (112666738): Ras-related protein Rab-3A [K07882]
* ADCY1 (112650921): adenylate cyclase type 1 isoform X1 [K08041; EC 4.6.1.1]
* 112670489: adenylate cyclase type 1 [K08041; EC 4.6.1.1]
* ADCY2 (112662652): adenylate cyclase type 2 [K08042; EC 4.6.1.1]
* ADCY3 (112664701): adenylate cyclase type 3 [K08043; EC 4.6.1.1]
* ADCY4 (112657036): adenylate cyclase type 4 isoform X5 [K08044; EC 4.6.1.1]
* ADCY5 (112677166): adenylate cyclase type 5 isoform X2 [K08045; EC 4.6.1.1]
* ADCY6 (112678267): adenylate cyclase type 6 isoform X2 [K08046; EC 4.6.1.1]
* ADCY7 (112660528): LOW QUALITY PROTEIN: adenylate cyclase type 7 [K08047; EC 4.6.1.1]
* ADCY8 (112662113): adenylate cyclase type 8 isoform X1 [K08048; EC 4.6.1.1]
* ADCY9 (112640443): adenylate cyclase type 9 isoform X1 [K08049; EC 4.6.1.1]
* GPR119 (112649492): glucose-dependent insulinotropic receptor [K08424]
* CREB5 (112670641): cyclic AMP-responsive element-binding protein 5 isoform X1 [K09047]
* CREB3L4 (112647736): cyclic AMP-responsive element-binding protein 3-like protein 4 [K09048]
* CREB3 (112650165): cyclic AMP-responsive element-binding protein 3 isoform X1 [K09048]
* CREB3L1 (112663293): cyclic AMP-responsive element-binding protein 3-like protein 1 isoform X1 [K09048]
* CREB3L3 (112666968): cyclic AMP-responsive element-binding protein 3-like protein 3 [K09048]
* CREB3L2 (112670436): cyclic AMP-responsive element-binding protein 3-like protein 2 [K09048]
* ATF6B (112641337): cyclic AMP-dependent transcription factor ATF-6 beta isoform X1 [K09049]
* GCK (112650698): hexokinase-4 isoform X1 [K12407; EC 2.7.1.2]
* VAMP2 (112647407): vesicle-associated membrane protein 2 [K13504]
* RIMS2 (112661993): regulating synaptic membrane exocytosis protein 2 [K15297]
* PCLO (112661269): protein piccolo [K16882]
* SNAP25 (112673594): synaptosomal-associated protein 25 [K18211]
* PRKCB (112640230): protein kinase C beta type isoform X1 [K19662; EC 2.7.11.13]
* PRKCG (112645036): protein kinase C gamma type [K19663; EC 2.7.11.13]

The pathway described above: Insulin secretion - Canis lupus dingo (dingo)
KEGG pathway clud04911
Class: Organismal Systems > Endocrine system
